Magnetospirillum magneticum AMB-1 (ModelSEED/ProjectNotebooks): Butanoate metabolism
Organism: Paramagnetospirillum magneticum
3 reactions and 3 genes.
The model file names no subsystems; reactions are grouped by the subsystem or pathway that their identifiers have in BiGG, VMH, KEGG or MetaCyc, so a group may be only a fragment of its pathway.

- ATP + H+ + Acetoacetate + CoA => AMP + Acetoacetyl-CoA + PPi in the cytosol. Acetoacetate:CoA ligase (AMP-forming) (EC 6.2.1.16), encoded by peg_548.
- D-Malate + NAD => Pyruvate + CO2 + NADH in the cytosol. (R)-Malate:NAD+ oxidoreductase (decarboxylating) (EC 1.1.1.83), encoded by peg_2849.
- Phosphate + Butyryl-CoA + H+ <=> CoA + Butanoylphosphate in the cytosol. Butanoyl-CoA:orthophosphate butanoyltransferase (EC 2.3.1.19), encoded by peg_2255.

Genes: peg_548, peg_2849, peg_2255